Cardiolipin Biosynthesis CL(18:1(9Z)/16:0/18:2(9Z,12Z)/18:1(9Z)) (SMP0094373, PW095394)

Organism: Rattus norvegicus
Category: Metabolic

Description:
Cardiolipin (CL) is an important component of the inner mitochondrial membrane where it constitutes about 20% of the total lipid composition. It is essential for the optimal function of numerous enzymes that are involved in mitochondrial energy metabolism (Wikipedia). Cardiolipin biosynthesis occurs mainly in the mitochondria, but there also exists an alternative synthesis route for CDP-diacylglycerol that takes place in the endoplasmic reticulum. This second route may supplement this pathway. All membrane-localized enzymes are coloured dark green in the image. First, dihydroxyacetone phosphate (or glycerone phosphate) from glycolysis is used by the cytosolic enzyme glycerol-3-phosphate dehydrogenase [NAD(+)] to synthesize sn-glycerol 3-phosphate. Second, the mitochondrial outer membrane enzyme glycerol-3-phosphate acyltransferase esterifies an acyl-group to the sn-1 position of sn-glycerol 3-phosphate to form 1-acyl-sn-glycerol 3-phosphate (lysophosphatidic acid or LPA). Third, the enzyme 1-acyl-sn-glycerol-3-phosphate acyltransferase converts LPA into phosphatidic acid (PA or 1,2-diacyl-sn-glycerol 3-phosphate) by esterifying an acyl-group to the sn-2 position of the glycerol backbone. PA is then transferred to the inner mitochondrial membrane to continue cardiolipin synthesis. Fourth, magnesium-dependent phosphatidate cytidylyltransferase catalyzes the conversion of PA into CDP-diacylglycerol. Fifth, CDP-diacylglycerol--glycerol-3-phosphate 3-phosphatidyltransferase synthesizes phosphatidylglycerophosphate (PGP). Sixth, phosphatidylglycerophosphatase and protein-tyrosine phosphatase dephosphorylates PGP to form phosphatidylglycerol (PG). Last, cardiolipin synthase catalyzes the synthesis of cardiolipin by transferring a phosphatidyl group from a second CDP-diacylglycerol to PG. It requires a divalent metal cation cofactor.

Proteins:
Phosphatidate cytidylyltransferase (Cds2, G3V8W2); Phosphatidylglycerophosphatase and protein-tyrosine phosphatase 1 (Ptpmt1, G3V7B6); CDP-diacylglycerol--glycerol-3-phosphate 3-phosphatidyltransferase (Pgs1, D4A5W8); Cardiolipin synthase (CMP-forming) (Crls1, Q5U2V5); Glycerol-3-phosphate dehydrogenase [NAD(+)] (Gpd1l, D3ZAP9); Glycerol-3-phosphate acyltransferase 2, mitochondrial (Gpat2, D3ZI76); 1-acylglycerol-3-phosphate O-acyltransferase 1

Metabolites:
CDP-DG(18:1(9Z)/16:0); CDP-DG(18:2(9Z,12Z)/18:1(9Z)); CL(18:1(9Z)/16:0/18:2(9Z,12Z)/18:1(9Z)); Coenzyme A; Cytidine monophosphate; Cytidine triphosphate; Dihydroxyacetone phosphate; Glycerol 3-phosphate; Hydrogen Ion; LPA(18:1(9Z)/0:0); NAD; NADH; Oleoyl-CoA; PA(18:1(9Z)/16:0); PG(18:1(9Z)/16:0); PGP(18:1(9Z)/16:0); Palmityl-CoA; Phosphate; Pyrophosphate; Water

Reactions:
1. NADH + Dihydroxyacetone phosphate + Hydrogen Ion => NAD + Glycerol 3-phosphate; catalysed by Glycerol-3-phosphate dehydrogenase [NAD(+)], cytoplasmic (Gpd1l)
2. Oleoyl-CoA + Glycerol 3-phosphate => Coenzyme A + LPA(18:1(9Z)/0:0); catalysed by Glycerol-3-phosphate acyltransferase 2, mitochondrial (Gpat2)
3. LPA(18:1(9Z)/0:0) + Palmityl-CoA => Coenzyme A + PA(18:1(9Z)/16:0); catalysed by 1-acylglycerol-3-phosphate O-acyltransferase 1
4. Transport: PA(18:1(9Z)/16:0) [Mitochondrial Outer Membrane] => PA(18:1(9Z)/16:0) [Mitochondrial Inner Membrane]
5. PA(18:1(9Z)/16:0) + Cytidine triphosphate => CDP-DG(18:1(9Z)/16:0) + Pyrophosphate; catalysed by Phosphatidate cytidylyltransferase (Cds2); EC 2.7.7.41
6. CDP-DG(18:1(9Z)/16:0) + Glycerol 3-phosphate => Cytidine monophosphate + PGP(18:1(9Z)/16:0); catalysed by CDP-diacylglycerol--glycerol-3-phosphate 3-phosphatidyltransferase (Pgs1); EC 2.7.8.5
7. PGP(18:1(9Z)/16:0) + Water => PG(18:1(9Z)/16:0) + Phosphate; catalysed by Phosphatidylglycerophosphatase and protein-tyrosine phosphatase 1 (Ptpmt1)
8. CDP-DG(18:2(9Z,12Z)/18:1(9Z)) + PG(18:1(9Z)/16:0) => Cytidine monophosphate + CL(18:1(9Z)/16:0/18:2(9Z,12Z)/18:1(9Z)); catalysed by Cardiolipin synthase (CMP-forming) (Crls1)

Linked pathways:
Glycolysis via Dihydroxyacetone phosphate